One subsystem of AGORA2 Lactobacillus ruminis SPM0211, a genome-scale metabolic model of Lactobacillus ruminis SPM0211, version 2.01: 18 reactions and 2 genes.
Reactions are grouped by the subsystem they have in other AGORA2 strains.

1. Hydrolysis of L-alanyl-L-aspartate, EC 3.4.11.23
   L-alanyl-L-aspartate + H2O <=> L-alanine + L-aspartate  (cytoplasm)
   Genes: LRU_RS07910 or LRU_RS01880

2. Hydrolysis of L-alanyl-L-glutamine, EC 3.4.11.23
   L-alanyl-L-glutamine + H2O <=> L-alanine + L-glutamine  (cytoplasm)
   Genes: LRU_RS07910 or LRU_RS01880

3. Hydrolysis of L-alanyl-L-glutamate, EC 3.4.11.23
   L-alanyl-L-glutamate + H2O <=> L-alanine + L-glutamate  (cytoplasm)
   Genes: LRU_RS07910 or LRU_RS01880

4. Hydrolysis of L-alanylglycine, EC 3.4.11.23
   L-alanylglycine + H2O <=> L-alanine + Glycine  (cytoplasm)
   Genes: LRU_RS07910 or LRU_RS01880

5. Hydrolysis of L-alanyl-L-histidine, EC 3.4.11.23
   L-alanyl-L-histidine + H2O <=> L-alanine + L-histidine  (cytoplasm)
   Genes: LRU_RS07910 or LRU_RS01880

6. Hydrolysis of L-alanyl-L-leucine, EC 3.4.11.23
   L-alanyl-L-leucine + H2O <=> L-alanine + L-leucine  (cytoplasm)
   Genes: LRU_RS07910 or LRU_RS01880

7. Hydrolysis of L-alanyl-L-threonine, EC 3.4.11.23
   L-alanyl-L-threonine + H2O <=> L-alanine + L-threonine  (cytoplasm)
   Genes: LRU_RS07910 or LRU_RS01880

8. Hydrolysis of L-methionyl-L-alanine, EC 3.4.11.23
   H2O + L-methionyl-L-alanine <=> L-alanine + L-methionine  (cytoplasm)
   Genes: LRU_RS07910 or LRU_RS01880

9. Hydrolysis of Glycyl-L-methionine, EC 3.4.11.23
   Glycyl-L-methionine + H2O <=> Glycine + L-methionine  (cytoplasm)
   Genes: LRU_RS07910 or LRU_RS01880

10. Hydrolysis of Glycyl-L-asparagine, EC 3.4.11.23
   Glycyl-L-asparagine + H2O <=> L-asparagine + Glycine  (cytoplasm)
   Genes: LRU_RS07910 or LRU_RS01880

11. Hydrolysis of Glycyl-L-aspartate, EC 3.4.11.23
   Glycyl-L-aspartate + H2O <=> L-aspartate + Glycine  (cytoplasm)
   Genes: LRU_RS07910 or LRU_RS01880

12. Hydrolysis of Glycyl-L-glutamine, EC 3.4.11.23
   Glycyl-L-glutamine + H2O <=> L-glutamine + Glycine  (cytoplasm)
   Genes: LRU_RS07910 or LRU_RS01880

13. Hydrolysis of Glycyl-L-glutamate, EC 3.4.11.23
   Glycyl-L-glutamate + H2O <=> L-glutamate + Glycine  (cytoplasm)
   Genes: LRU_RS07910 or LRU_RS01880

14. Hydrolysis of Glycylleucine, EC 3.4.11.2
   Glycylleucine + H2O <=> Glycine + L-leucine  (cytoplasm)
   Genes: LRU_RS07910 or LRU_RS01880

15. Hydrolysis of Glycylphenylalanine, EC 3.4.11.2
   Glycylphenylalanine + H2O <=> Glycine + L-phenylalanine  (cytoplasm)
   Genes: LRU_RS07910 or LRU_RS01880

16. Hydrolysis of Prolylglycine, EC 3.4.13.18
   Glycylproline + H2O <=> Glycine + L-proline  (cytoplasm)
   Genes: LRU_RS07910 or LRU_RS01880

17. Hydrolysis of Glycyl-L-tyrosine, EC 3.4.11.23
   Glycyl-L-tyrosine + H2O <=> Glycine + L-tyrosine  (cytoplasm)
   Genes: LRU_RS07910 or LRU_RS01880

18. Gly-Cys aminopeptidase
   Gly-Cys + H2O => L-cysteine + Glycine  (cytoplasm)
   Genes: LRU_RS07910 or LRU_RS01880

Genes: LRU_RS07910, LRU_RS01880

Subsystem: Peptide metabolism